Butanoate metabolism in Enterococcus faecalis TUSoD Ef11
Subsystem of AGORA2 Enterococcus faecalis TUSoD Ef11, a genome-scale metabolic model of Enterococcus faecalis TUSoD Ef11, version 2.01. It holds 4 reactions and 5 genes.

1. acetolactate decarboxylase, EC 4.1.1.5
   (S)-2-Acetolactate + H+ -> (R)-Acetoin + CO2  (cytosol)
   Genes: HMPREF0347_RS09010 or WP_002357922.1

2. acetoin dehydrogenase complex, EC 2.3.1.190
   (R)-Acetoin + CoA + NAD+ <-> Acetaldehyde + Acetyl-CoA + H+ + NADH  (cytosol)

3. Butyrate kinase, reversible, EC 2.7.2.7
   ATP + Butyrate <-> ADP + Butanoyl phosphate  (cytosol)
   Genes: WP_002364005.1 or HMPREF0347_RS16120

4. succinate-semialdehyde dehydrogenase (NAD), reversible, EC 1.2.1.16, 1.2.1.24
   H2O + NAD+ + Succinic semialdehyde <-> 2 H+ + NADH + Succinate  (cytosol)
   Genes: WP_002356823.1

Genes: HMPREF0347_RS09010, WP_002357922.1, WP_002364005.1, HMPREF0347_RS16120, WP_002356823.1